ecModel_batch (Yeast-Species-GEMs, ec_yHMPu5000034710_Kluyveromyces_dobzhanskii_GEM): Alanine, aspartate and glutamate metabolism
Organism: an organism that the file does not name
43 reactions and 25 genes.

reaction | equation | compartment | EC | gene rule | PMID
r_0156: alanine glyoxylate aminotransferase | glyoxylate + L-alanine => L-glycine + pyruvate | cytoplasm | 2.6.1.44 | AGX1 [A0A0A8LCD5_9SACH] | -
r_0151No1: adenylosuccinate lyase (AICAR) (No1) | 5'-phosphoribosyl-4-(N-succinocarboxamide)-5-aminoimidazole + 0.00015964 prot_A0A0A8LCU6 => AICAR + fumarate | cytoplasm | - | ADE13 [A0A0A8LCU6_9SACH] | -
r_0207_REV: argininosuccinate lyase (reversible) | fumarate + L-arginine => (N(omega)-L-arginino)succinic acid | cytoplasm | 4.3.2.1 | ARG4 [YHR018C] | -
r_0207: argininosuccinate lyase | (N(omega)-L-arginino)succinic acid => fumarate + L-arginine | cytoplasm | 4.3.2.1 | ARG4 [YHR018C] | -
r_0152_REVNo1: adenylosuccinate lyase (reversible) (No1) | AMP + fumarate + 0.00015964 prot_A0A0A8LCU6 => adenylo-succinate | cytoplasm | - | ADE13 [A0A0A8LCU6_9SACH] | -
r_0152No1: adenylosuccinate lyase (No1) | adenylo-succinate + 0.00015964 prot_A0A0A8LCU6 => AMP + fumarate | cytoplasm | - | ADE13 [A0A0A8LCU6_9SACH] | -
r_0208_REV: argininosuccinate synthase (reversible) | (N(omega)-L-arginino)succinic acid + AMP + diphosphate + H+ => ATP + L-aspartate + L-citrulline | cytoplasm | 6.3.4.5 | ARG1 [A0A0A8L1U7_9SACH] | -
r_0208: argininosuccinate synthase | ATP + L-aspartate + L-citrulline => (N(omega)-L-arginino)succinic acid + AMP + diphosphate + H+ | cytoplasm | 6.3.4.5 | ARG1 [A0A0A8L1U7_9SACH] | -
r_0211: asparagine synthase (glutamine-hydrolysing) | ATP + H2O + L-aspartate + L-glutamine => AMP + diphosphate + H+ + L-asparagine + L-glutamate | cytoplasm | 6.3.5.4 | ASN2 [YGR124W] or ASN1 [A0A0A8L2M2_9SACH] | -
r_0679: L-asparaginase | H2O + L-asparagine => ammonium + L-aspartate | cytoplasm | 3.5.1.1 | ASP1 [A0A0A8L479_9SACH] | -
r_0214: aspartate carbamoyltransferase | carbamoyl phosphate + L-aspartate => H+ + N-carbamoyl-L-aspartate + phosphate | cytoplasm | 2.1.3.2, 6.3.5.5 | URA2 [A0A0A8L6X2_9SACH] | -
r_0153No1: adenylosuccinate synthase (No1) | GTP + IMP + L-aspartate + 5.0505e-05 prot_A0A0A8L772 => adenylo-succinate + GDP + 2 H+ + phosphate | cytoplasm | - | ADE12 [A0A0A8L772_9SACH] | -
arm_r_0216: aspartate transaminase (arm) | 2-oxoglutarate + L-aspartate => pmet_r_0216 | cytoplasm | - | AAT2 [A0A0A8LBA8_9SACH] or AAT1 [A0A0A8LCR1_9SACH] | -
r_0216No1: aspartate transaminase (No1) | pmet_r_0216 + 8.6266e-07 prot_A0A0A8LBA8 => L-glutamate + oxaloacetate | cytoplasm | - | AAT2 [A0A0A8LBA8_9SACH] | -
r_0469No1: glutamate decarboxylase (No1) | H+ + L-glutamate + 3.6075e-05 prot_A0A0A8L005 => CO2 + gamma-aminobutyrate | cytoplasm | - | GAD1 [A0A0A8L005_9SACH] | -
r_0068: 4-aminobutyrate transaminase | 2-oxoglutarate + gamma-aminobutyrate => L-glutamate + succinic semialdehyde | cytoplasm | 2.6.1.19 | UGA1 [A0A0A8LDA0_9SACH] | -
r_0470No1: glutamate dehydrogenase (NAD) (No1) | H2O + L-glutamate + NAD + 1.1574e-05 prot_A0A0A8L3M7 => 2-oxoglutarate + ammonium + H+ + NADH | cytoplasm | - | GDH2 [A0A0A8L3M7_9SACH] | -
r_0471: glutamate dehydrogenase (NADP) | 2-oxoglutarate + ammonium + H+ + NADPH => H2O + L-glutamate + NADP(+) | cytoplasm | 1.4.1.4 | GDH3 [A0A0A8LAK4_9SACH] or GDH1 [YOR375C] | -
r_0476No1: glutamine synthetase (No1) | ammonium + ATP + L-glutamate + 3.9124e-05 prot_A0A0A8L8C8 => ADP + H+ + L-glutamine + phosphate | cytoplasm | - | GLN1 [A0A0A8L8C8_9SACH] | -
r_0250: carbamoyl-phosphate synthase (glutamine-hydrolysing) | 2 ATP + bicarbonate + H2O + L-glutamine => 2 ADP + carbamoyl phosphate + 2 H+ + L-glutamate + phosphate | cytoplasm | 2.1.3.2, 6.3.5.5 | URA2 [A0A0A8L6X2_9SACH] and CPA2 [YJR109C] and CPA1 [A0A0A8LDP3_9SACH] | -
arm_r_0216_REV: aspartate transaminase (reversible) (arm) | L-glutamate + oxaloacetate => pmet_r_0216_REV | cytoplasm | - | AAT2 [A0A0A8LBA8_9SACH] or AAT1 [A0A0A8LCR1_9SACH] | -
r_0216_REVNo1: aspartate transaminase (reversible) (No1) | 4.8393e-07 prot_A0A0A8LBA8 + pmet_r_0216_REV => 2-oxoglutarate + L-aspartate | cytoplasm | - | AAT2 [A0A0A8LBA8_9SACH] | -
r_0472: glutamate synthase (NADH2) | 2-oxoglutarate + H+ + L-glutamine + NADH => 2 L-glutamate + NAD | cytoplasm | 1.4.1.14 | GLT1 [A0A0A8L7E4_9SACH] | -
r_0681: L-erythro-4-hydroxyglutamate:2-oxoglutarate aminotransferase | 2-oxoglutarate + erythro-4-hydroxy-L-glutamic acid => 4-hydroxy-2-oxoglutarate + L-glutamate | cytoplasm | 2.6.1.1 | AAT2 [A0A0A8LBA8_9SACH] | -
r_0216_REVNo2: aspartate transaminase (reversible) (No2) | 4.8393e-07 prot_A0A0A8LCR1 + pmet_r_0216_REV => 2-oxoglutarate + L-aspartate | cytoplasm | - | AAT1 [A0A0A8LCR1_9SACH] | -
r_0477: glutamine-fructose-6-phosphate transaminase | D-fructose 6-phosphate + L-glutamine => alpha-D-glucosamine 6-phosphate + L-glutamate | cytoplasm | 2.6.1.16 | GFA1 [A0A0A8LCV7_9SACH] | -
r_0915No1: phosphoribosylpyrophosphate amidotransferase (No1) | H2O + L-glutamine + PRPP + 0.0023148 prot_A0A0A8L1F3 => 5-phosphoribosylamine + diphosphate + L-glutamate | cytoplasm | - | ADE4 [A0A0A8L1F3_9SACH] | -
r_1023: succinate-semialdehyde dehydrogenase (NADP) | H2O + NADP(+) + succinic semialdehyde => 2 H+ + NADPH + succinate | cytoplasm | 1.2.1.16 | UGA2 [A0A0A8LCI6_9SACH] | -
r_0216No2: aspartate transaminase (No2) | pmet_r_0216 + 8.6266e-07 prot_A0A0A8LCR1 => L-glutamate + oxaloacetate | cytoplasm | - | AAT1 [A0A0A8LCR1_9SACH] | -
r_0218: aspartate transaminase | 2-oxoglutarate + L-aspartate => L-glutamate + oxaloacetate | peroxisome | 2.6.1.1 | AAT2 [A0A0A8LBA8_9SACH] | -
r_1065: tyrosine transaminase | 3-(4-hydroxyphenyl)pyruvate + L-glutamate => 2-oxoglutarate + L-tyrosine | peroxisome | 2.6.1.1 | AAT2 [A0A0A8LBA8_9SACH] | -
r_0683: L-erythro-4-hydroxyglutamate:2-oxoglutarate aminotransferase | 2-oxoglutarate + erythro-4-hydroxy-L-glutamic acid => 4-hydroxy-2-oxoglutarate + L-glutamate | peroxisome | 2.6.1.1 | AAT2 [A0A0A8LBA8_9SACH] | -
r_0218_REV: aspartate transaminase (reversible) | L-glutamate + oxaloacetate => 2-oxoglutarate + L-aspartate | peroxisome | 2.6.1.1 | AAT2 [A0A0A8LBA8_9SACH] | -
r_0674: L-alanine transaminase | 2-oxoglutarate + L-alanine => L-glutamate + pyruvate | mitochondrion | 2.6.1.2 | ALT1 [A0A0A8LB32_9SACH] | -
r_0674_REV: L-alanine transaminase (reversible) | L-glutamate + pyruvate => 2-oxoglutarate + L-alanine | mitochondrion | 2.6.1.2 | ALT1 [A0A0A8LB32_9SACH] | -
r_0682No1: L-erythro-4-hydroxyglutamate:2-oxoglutarate aminotransferase (No1) | 2-oxoglutarate [mitochondrion] + erythro-4-hydroxy-L-glutamic acid [mitochondrion] + 8.6266e-07 prot_A0A0A8LCR1 [cytoplasm] => 4-hydroxy-2-oxoglutarate [mitochondrion] + L-glutamate [mitochondrion] | several | - | AAT1 [A0A0A8LCR1_9SACH] | -
r_0217No1: aspartate transaminase (No1) | L-glutamate [mitochondrion] + oxaloacetate [mitochondrion] + 4.8393e-07 prot_A0A0A8LCR1 [cytoplasm] => 2-oxoglutarate [mitochondrion] + L-aspartate [mitochondrion] | several | - | AAT1 [A0A0A8LCR1_9SACH] | -
r_0012_REVNo1: 1-pyrroline-5-carboxylate dehydrogenase (reversible) (No1) | H+ [mitochondrion] + L-glutamate [mitochondrion] + NADH [mitochondrion] + 0.00018519 prot_A0A0A8L4N4 [cytoplasm] => 1-pyrroline-5-carboxylate [mitochondrion] + 2 H2O [mitochondrion] + NAD [mitochondrion] | several | - | PUT2 [A0A0A8L4N4_9SACH] | -
r_0012No1: 1-pyrroline-5-carboxylate dehydrogenase (No1) | 1-pyrroline-5-carboxylate [mitochondrion] + 2 H2O [mitochondrion] + NAD [mitochondrion] + 0.00018519 prot_A0A0A8L4N4 [cytoplasm] => H+ [mitochondrion] + L-glutamate [mitochondrion] + NADH [mitochondrion] | several | - | PUT2 [A0A0A8L4N4_9SACH] | -
r_0672No1: L-1-pyrroline-3-hydroxy-5-carboxylate dehydrogenase (No1) | 1-pyrroline-3-hydroxy-5-carboxylic acid [mitochondrion] + 2 H2O [mitochondrion] + NAD [mitochondrion] + 0.00018519 prot_A0A0A8L4N4 [cytoplasm] => erythro-4-hydroxy-L-glutamic acid [mitochondrion] + H+ [mitochondrion] + NADH [mitochondrion] | several | - | PUT2 [A0A0A8L4N4_9SACH] | -
r_0672_REVNo1: L-1-pyrroline-3-hydroxy-5-carboxylate dehydrogenase (reversible) (No1) | erythro-4-hydroxy-L-glutamic acid [mitochondrion] + H+ [mitochondrion] + NADH [mitochondrion] + 0.00018519 prot_A0A0A8L4N4 [cytoplasm] => 1-pyrroline-3-hydroxy-5-carboxylic acid [mitochondrion] + 2 H2O [mitochondrion] + NAD [mitochondrion] | several | - | PUT2 [A0A0A8L4N4_9SACH] | -
r_0673_REVNo1: L-4-hydroxyglutamate semialdehyde dehydrogenase (reversible) (No1) | erythro-4-hydroxy-L-glutamic acid [mitochondrion] + 2 H+ [mitochondrion] + NADH [mitochondrion] + 0.00018519 prot_A0A0A8L4N4 [cytoplasm] => H2O [mitochondrion] + L-4-hydroxyglutamic semialdehyde [mitochondrion] + NAD [mitochondrion] | several | - | PUT2 [A0A0A8L4N4_9SACH] | -
r_0673No1: L-4-hydroxyglutamate semialdehyde dehydrogenase (No1) | H2O [mitochondrion] + L-4-hydroxyglutamic semialdehyde [mitochondrion] + NAD [mitochondrion] + 0.00018519 prot_A0A0A8L4N4 [cytoplasm] => erythro-4-hydroxy-L-glutamic acid [mitochondrion] + 2 H+ [mitochondrion] + NADH [mitochondrion] | several | - | PUT2 [A0A0A8L4N4_9SACH] | -

Genes: UGA1, AGX1, ARG4, ARG1, ASN2, ASN1, URA2, AAT2, CPA2, CPA1, GDH3, GDH1, GLT1, GFA1, ALT1, ASP1, UGA2, PUT2, ADE13, ADE12, AAT1, GAD1, GDH2, GLN1, ADE4